De Novo Triacylglycerol Biosynthesis TG(18:2(9Z,12Z)/18:3(6Z,9Z,12Z)/20:4(8Z,11Z,14Z,17Z)) (SMP0066656, PW067666)

Organism: Mus musculus
Category: Metabolic

Description
A triglyceride (TG, triacylglycerol, TAG, or triacylglyceride) is an ester derived from glycerol and three fatty acids. Triglycerides are the main constituents of body fat in humans and other animals, as well as vegetable fat. They are also present in the blood to enable the bidirectional transference of adipose fat and blood glucose from the liver, and are a major component of human skin oils (Wikipedia). De novo biosynthesis of triglycerides is also known as the phosphatidic acid pathway, and it is mainly associated with the liver and adipose tissue. All membrane-localized enzymes are coloured dark green in the image. First, dihydroxyacetone phosphate (or glycerone phosphate) from glycolysis is used by the cytosolic enzyme glycerol-3-phosphate dehydrogenase [NAD(+)] to synthesize sn-glycerol 3-phosphate. Second, the mitochondrial outer membrane enzyme glycerol-3-phosphate acyltransferase esterifies an acyl-group to the sn-1 position of sn-glycerol 3-phosphate to form 1-acyl-sn-glycerol 3-phosphate (lysophosphatidic acid or LPA). The next three steps are localized to the endoplasmic reticulum membrane. The enzyme 1-acyl-sn-glycerol-3-phosphate acyltransferase converts LPA into phosphatidic acid (1,2-diacyl-sn-glycerol 3-phosphate) by esterifying an acyl-group to the sn-2 position of the glycerol backbone. Next, magnesium-dependent phosphatidate phosphatase catalyzes the conversion of phosphatidic acid into diacylglycerol. Last, the enzyme diacylglycerol O-acyltransferase synthesizes triacylglycerol from diacylglycerol and a fatty acyl-CoA.

Reactions
1. NADH + Dihydroxyacetone phosphate + Hydrogen Ion => NAD + Glycerol 3-phosphate; catalysed by Glycerol-3-phosphate dehydrogenase [NAD(+)], cytoplasmic (Gpd1)
2. Linoleoyl-CoA + Glycerol 3-phosphate => Coenzyme A + LPA(18:2(9Z,12Z)/0:0); catalysed by Glycerol-3-phosphate acyltransferase 1, mitochondrial (Gpam)
3. Transport: LPA(18:2(9Z,12Z)/0:0) [Mitochondrial Outer Membrane] => LPA(18:2(9Z,12Z)/0:0) [Endoplasmic Reticulum Membrane]
4. LPA(18:2(9Z,12Z)/0:0) + gamma-Linolenoyl-CoA => Coenzyme A + PA(18:2(9Z,12Z)/18:3(6Z,9Z,12Z)); catalysed by 1-acyl-sn-glycerol-3-phosphate acyltransferase beta (Agpat2)
5. PA(18:2(9Z,12Z)/18:3(6Z,9Z,12Z)) + Water => DG(18:2(9Z,12Z)/18:3(6Z,9Z,12Z)/0:0) + Phosphate; catalysed by Phosphatidate phosphatase LPIN1 (Lpin1)
6. DG(18:2(9Z,12Z)/18:3(6Z,9Z,12Z)/0:0) + Eicosatetraenoyl-CoA => Coenzyme A + TG(18:2(9Z,12Z)/18:3(6Z,9Z,12Z)/20:4(8Z,11Z,14Z,17Z)); catalysed by Diacylglycerol O-acyltransferase 1 (Dgat1)

Linked pathways
Glycolysis via Dihydroxyacetone phosphate

Proteins
Diacylglycerol O-acyltransferase 1 (Dgat1, Q9Z2A7); Glycerol-3-phosphate acyltransferase 1, mitochondrial (Gpam, Q61586); Phosphatidate phosphatase LPIN1 (Lpin1, Q91ZP3); 1-acyl-sn-glycerol-3-phosphate acyltransferase beta (Agpat2, Q8K3K7); Glycerol-3-phosphate dehydrogenase [NAD(+)], cytoplasmic (Gpd1, P13707)

Metabolites
Coenzyme A; DG(18:2(9Z,12Z)/18:3(6Z,9Z,12Z)/0:0); Dihydroxyacetone phosphate; Eicosatetraenoyl-CoA; Glycerol 3-phosphate; Hydrogen Ion; LPA(18:2(9Z,12Z)/0:0); Linoleoyl-CoA; NAD; NADH; PA(18:2(9Z,12Z)/18:3(6Z,9Z,12Z)); Phosphate; TG(18:2(9Z,12Z)/18:3(6Z,9Z,12Z)/20:4(8Z,11Z,14Z,17Z)); Water; gamma-Linolenoyl-CoA